Protein modification in Homo sapiens
Subsystem of ecModel_batch (SysBioChalmers/EnzymeConstrained_humanModels), a genome-scale metabolic model of Homo sapiens. It holds 211 reactions and 235 genes.

1. HMR_7282
   asparagine -> L-asparagine + H2O  (cytosol)

2. HMR_7616
   tyrosine -> L-tyrosine + H2O  (cytosol)

3. (arm) (arm_HMR_7617)
   L-tyrosine + ATP -> pmet_HMR_7617  (cytosol)
   Genes: (ERBB2 and EGFR) or (MAP2K2 and MAP2K1) or (PTK2B and EPHA1 and LCK) or (FLT4 and KDR) or FGR or MATK or DYRK4 or BTK or FYN or CLK1 or INSRR or MUSK or MAP2K3 or EPHA3 or ROS1 or STYK1 or TNK2 or LTK or ERBB3 or MAP2K4 or TIE1 or FGFR2 or FGFR3 or TESK2 or EPHA8 or TXK or MAP2K7 or FGFR1 or EPHA6 or TYRO3 or JAK2 or ABL1 or PTK6 or HCK or BMX or FLT1 or CSK or DYRK1B or TYK2 or JAK3 or MET or EPHB6 or TESK1 or MAP2K6 or FRK or PTK7 or TTK or CLK4 or ITK or PDGFRB or ZAP70 or EPHA4 or TEK or FLT3 or SRMS or DYRK2 or EPHB2 or PDGFRA or EPHA7 or TEC or BLK or ENSG00000137332 or MAP2K5 or IGF1R or NTRK3 or LMTK3 or EPHA2 or ABL2 or DYRK3 or EPHA5 or NTRK2 or FER or MERTK or EPHB1 or KIT or DYRK1A or FGFR4 or JAK1 or DDR2 or RYK or MST1R or LMTK2 or SYK or RET or AXL or SPRYD3 or PBK or ROR2 or PTK2 or ALK or INSR or PEAK1 or TNK1 or YES1 or CLK2 or ERBB4 or CLK3 or FES or CSF1R or EPHB3 or EPHA10 or ROR1 or EPHB4 or SRC or NTRK1 or DDR1 or ENSG00000215522 or ENSG00000223680 or ENSG00000229767 or ENSG00000230456 or ENSG00000234078 or INSL3 or LYN or ENSG00000261893 or PRAG1 or ENSG00000275482 or ENSG00000281320 or ENSG00000283781 or ENSG00000284816 or ENSG00000285369

4. (No1) (HMR_7617No1)
   pmet_HMR_7617 [cytosol] + 5.0505e-06 prot_P00533 [extracellular] + 5.0505e-06 prot_P04626 [extracellular] -> tyrosine-phosphate [cytosol] + ADP [cytosol]
   Genes: ERBB2 and EGFR

5. (arm) (arm_HMR_7618)
   tyrosine-phosphate + H2O -> pmet_HMR_7618  (cytosol)
   Genes: PTPRN or PTPRU or EYA2 or PTPN3 or PTPN21 or PTPN18 or PTPN23 or CDC14A or DUSP13B or PTPRH or PTPRC or CDC14B or DUSP12 or SSH1 or PTPN4 or MTMR3 or CDKN3 or CDC25B or EYA1 or PTPRS or PTPRZ1 or DUSP3 or PTPMT1 or PTPN5 or DUSP16 or PTPN6 or PTP4A1 or EYA4 or EPM2A or DUSP22 or DNAJC6 or DUSP1 or DUSP4 or PTPRB or PTPN12 or STYXL1 or DUSP9 or PTPRE or PTPRA or DUSP26 or PTPN22 or DUSP5 or DUSP6 or SSH2 or PTPRF or DUSP10 or ACP1 or PTPN7 or DUSP11 or PTPRG or PTPRJ or DUSP15 or PTPRO or PTPN14 or PTPRK or PTPRR or PTPRD or PTPRN2 or DUSP2 or PTPDC1 or EYA3 or CDC25C or DUSP23 or DUSP19 or PTPN13 or CDC25A or DUSP7 or DUSP18 or PTPN9 or FRMPD2 or SSH3 or PTPRM or PTPN2 or PTPN11 or PTP4A2 or PTP4A3 or DUSP8 or DUSP28 or DUSP29 or DUSP21 or PTPRT or PTPN1 or STYXL2 or CHMP4A or ENSG00000262418 or ENSG00000273793 or ENSG00000273993 or TPTE or ENSG00000275575 or ENSG00000275932 or DUSP14 or ENSG00000278165 or ENSG00000280962 or ENSG00000281660 or ENSG00000282185 or ENSG00000282932 or ENSG00000285206 or ENSG00000285302

6. (No1) (HMR_7618No1)
   pmet_HMR_7618 [cytosol] + 2.8607e-07 prot_Q16849 [extracellular] -> L-tyrosine [cytosol] + Pi [cytosol]
   Genes: PTPRN

7. (arm) (arm_HMR_7619)
   L-tyrosine + PAPS -> pmet_HMR_7619  (cytosol)
   Genes: TPST2 or TPST1

8. (No1) (HMR_7619No1)
   pmet_HMR_7619 [cytosol] + 0.0042735 prot_O60704 [extracellular] -> tyrosine-O-sulfate [cytosol] + PAP [cytosol]
   Genes: TPST2

9. (reversible) (arm) (arm_HMR_7619_REV)
   tyrosine-O-sulfate + PAP -> pmet_HMR_7619_REV  (cytosol)
   Genes: TPST2 or TPST1

10. (reversible) (No1) (HMR_7619_REVNo1)
   0.0042735 prot_O60704 [extracellular] + pmet_HMR_7619_REV [cytosol] -> L-tyrosine [cytosol] + PAPS [cytosol]
   Genes: TPST2

11. (reversible) (No2) (HMR_7619_REVNo2)
   0.0042735 prot_O60507 [extracellular] + pmet_HMR_7619_REV [cytosol] -> L-tyrosine [cytosol] + PAPS [cytosol]
   Genes: TPST1

12. (No2) (HMR_7619No2)
   pmet_HMR_7619 [cytosol] + 0.0042735 prot_O60507 [extracellular] -> tyrosine-O-sulfate [cytosol] + PAP [cytosol]
   Genes: TPST1

13. (No2) (HMR_7618No2)
   pmet_HMR_7618 [cytosol] + 1.0767e-06 prot_Q92729 [extracellular] -> L-tyrosine [cytosol] + Pi [cytosol]
   Genes: PTPRU

14. (No3) (HMR_7618No3)
   pmet_HMR_7618 [cytosol] + 1.0767e-06 prot_O00167 [extracellular] -> L-tyrosine [cytosol] + Pi [cytosol]
   Genes: EYA2

15. (No4) (HMR_7618No4)
   pmet_HMR_7618 [cytosol] + 1.0767e-06 prot_P26045 [extracellular] -> L-tyrosine [cytosol] + Pi [cytosol]
   Genes: PTPN3

16. (No5) (HMR_7618No5)
   pmet_HMR_7618 [cytosol] + 1.0767e-06 prot_Q16825 [extracellular] -> L-tyrosine [cytosol] + Pi [cytosol]
   Genes: PTPN21

17. (No6) (HMR_7618No6)
   pmet_HMR_7618 [cytosol] + 1.0767e-06 prot_Q99952 [extracellular] -> L-tyrosine [cytosol] + Pi [cytosol]
   Genes: PTPN18

18. (No7) (HMR_7618No7)
   pmet_HMR_7618 [cytosol] + 1.0767e-06 prot_Q9H3S7 [extracellular] -> L-tyrosine [cytosol] + Pi [cytosol]
   Genes: PTPN23

19. (No8) (HMR_7618No8)
   pmet_HMR_7618 [cytosol] + 1.0767e-06 prot_Q9UNH5 [extracellular] -> L-tyrosine [cytosol] + Pi [cytosol]
   Genes: CDC14A

20. (No9) (HMR_7618No9)
   pmet_HMR_7618 [cytosol] + 1.0767e-06 prot_Q6B8I1 [extracellular] -> L-tyrosine [cytosol] + Pi [cytosol]
   Genes: DUSP13B

21. (No10) (HMR_7618No10)
   pmet_HMR_7618 [cytosol] + 1.0767e-06 prot_Q9HD43 [extracellular] -> L-tyrosine [cytosol] + Pi [cytosol]
   Genes: PTPRH

22. (No11) (HMR_7618No11)
   pmet_HMR_7618 [cytosol] + 1.0767e-06 prot_P08575 [extracellular] -> L-tyrosine [cytosol] + Pi [cytosol]
   Genes: PTPRC

23. (No12) (HMR_7618No12)
   pmet_HMR_7618 [cytosol] + 1.0767e-06 prot_O60729 [extracellular] -> L-tyrosine [cytosol] + Pi [cytosol]
   Genes: CDC14B

24. (No13) (HMR_7618No13)
   pmet_HMR_7618 [cytosol] + 1.0767e-06 prot_Q9UNI6 [extracellular] -> L-tyrosine [cytosol] + Pi [cytosol]
   Genes: DUSP12

25. (No14) (HMR_7618No14)
   pmet_HMR_7618 [cytosol] + 1.0767e-06 prot_Q8WYL5 [extracellular] -> L-tyrosine [cytosol] + Pi [cytosol]
   Genes: SSH1

26. (No15) (HMR_7618No15)
   pmet_HMR_7618 [cytosol] + 1.0767e-06 prot_P29074 [extracellular] -> L-tyrosine [cytosol] + Pi [cytosol]
   Genes: PTPN4

27. (No16) (HMR_7618No16)
   pmet_HMR_7618 [cytosol] + 2.8607e-07 prot_Q13615 [extracellular] -> L-tyrosine [cytosol] + Pi [cytosol]
   Genes: MTMR3

28. (No17) (HMR_7618No17)
   pmet_HMR_7618 [cytosol] + 1.0767e-06 prot_Q16667 [extracellular] -> L-tyrosine [cytosol] + Pi [cytosol]
   Genes: CDKN3

29. (No18) (HMR_7618No18)
   pmet_HMR_7618 [cytosol] + 1.0767e-06 prot_P30305 [extracellular] -> L-tyrosine [cytosol] + Pi [cytosol]
   Genes: CDC25B

30. (No19) (HMR_7618No19)
   pmet_HMR_7618 [cytosol] + 1.0767e-06 prot_Q99502 [extracellular] -> L-tyrosine [cytosol] + Pi [cytosol]
   Genes: EYA1

31. (No20) (HMR_7618No20)
   pmet_HMR_7618 [cytosol] + 1.0767e-06 prot_Q13332 [extracellular] -> L-tyrosine [cytosol] + Pi [cytosol]
   Genes: PTPRS

32. (No21) (HMR_7618No21)
   pmet_HMR_7618 [cytosol] + 1.0767e-06 prot_P23471 [extracellular] -> L-tyrosine [cytosol] + Pi [cytosol]
   Genes: PTPRZ1

33. (No22) (HMR_7618No22)
   pmet_HMR_7618 [cytosol] + 1.0767e-06 prot_P51452 [extracellular] -> L-tyrosine [cytosol] + Pi [cytosol]
   Genes: DUSP3

34. (No23) (HMR_7618No23)
   pmet_HMR_7618 [cytosol] + 1.0767e-06 prot_Q8WUK0 [extracellular] -> L-tyrosine [cytosol] + Pi [cytosol]
   Genes: PTPMT1

35. (No24) (HMR_7618No24)
   pmet_HMR_7618 [cytosol] + 1.0767e-06 prot_P54829 [extracellular] -> L-tyrosine [cytosol] + Pi [cytosol]
   Genes: PTPN5

36. (No25) (HMR_7618No25)
   pmet_HMR_7618 [cytosol] + 1.0767e-06 prot_Q9BY84 [extracellular] -> L-tyrosine [cytosol] + Pi [cytosol]
   Genes: DUSP16

37. (No26) (HMR_7618No26)
   pmet_HMR_7618 [cytosol] + 1.0767e-06 prot_P29350 [extracellular] -> L-tyrosine [cytosol] + Pi [cytosol]
   Genes: PTPN6

38. (No27) (HMR_7618No27)
   pmet_HMR_7618 [cytosol] + 1.0767e-06 prot_Q93096 [extracellular] -> L-tyrosine [cytosol] + Pi [cytosol]
   Genes: PTP4A1

39. (No28) (HMR_7618No28)
   pmet_HMR_7618 [cytosol] + 1.0767e-06 prot_O95677 [extracellular] -> L-tyrosine [cytosol] + Pi [cytosol]
   Genes: EYA4

40. (No29) (HMR_7618No29)
   pmet_HMR_7618 [cytosol] + 2.8607e-07 prot_O95278 [extracellular] -> L-tyrosine [cytosol] + Pi [cytosol]
   Genes: EPM2A

41. (No30) (HMR_7618No30)
   pmet_HMR_7618 [cytosol] + 1.0767e-06 prot_Q9NRW4 [extracellular] -> L-tyrosine [cytosol] + Pi [cytosol]
   Genes: DUSP22

42. (No31) (HMR_7618No31)
   pmet_HMR_7618 [cytosol] + 1.0767e-06 prot_O75061 [extracellular] -> L-tyrosine [cytosol] + Pi [cytosol]
   Genes: DNAJC6

43. (No32) (HMR_7618No32)
   pmet_HMR_7618 [cytosol] + 1.0767e-06 prot_P28562 [extracellular] -> L-tyrosine [cytosol] + Pi [cytosol]
   Genes: DUSP1

44. (No33) (HMR_7618No33)
   pmet_HMR_7618 [cytosol] + 1.0767e-06 prot_Q13115 [extracellular] -> L-tyrosine [cytosol] + Pi [cytosol]
   Genes: DUSP4

45. (No34) (HMR_7618No34)
   pmet_HMR_7618 [cytosol] + 1.0767e-06 prot_P23467 [extracellular] -> L-tyrosine [cytosol] + Pi [cytosol]
   Genes: PTPRB

46. (No35) (HMR_7618No35)
   pmet_HMR_7618 [cytosol] + 1.0767e-06 prot_Q05209 [extracellular] -> L-tyrosine [cytosol] + Pi [cytosol]
   Genes: PTPN12

47. (No36) (HMR_7618No36)
   pmet_HMR_7618 [cytosol] + 2.8607e-07 prot_Q9Y6J8 [extracellular] -> L-tyrosine [cytosol] + Pi [cytosol]
   Genes: STYXL1

48. (No37) (HMR_7618No37)
   pmet_HMR_7618 [cytosol] + 1.0767e-06 prot_Q99956 [extracellular] -> L-tyrosine [cytosol] + Pi [cytosol]
   Genes: DUSP9

49. (No38) (HMR_7618No38)
   pmet_HMR_7618 [cytosol] + 1.0767e-06 prot_P23469 [extracellular] -> L-tyrosine [cytosol] + Pi [cytosol]
   Genes: PTPRE

50. (No39) (HMR_7618No39)
   pmet_HMR_7618 [cytosol] + 1.0767e-06 prot_P18433 [extracellular] -> L-tyrosine [cytosol] + Pi [cytosol]
   Genes: PTPRA

51. (No40) (HMR_7618No40)
   pmet_HMR_7618 [cytosol] + 1.0767e-06 prot_Q9BV47 [extracellular] -> L-tyrosine [cytosol] + Pi [cytosol]
   Genes: DUSP26

52. (No41) (HMR_7618No41)
   pmet_HMR_7618 [cytosol] + 1.0767e-06 prot_Q9Y2R2 [extracellular] -> L-tyrosine [cytosol] + Pi [cytosol]
   Genes: PTPN22

53. (No42) (HMR_7618No42)
   pmet_HMR_7618 [cytosol] + 1.0767e-06 prot_Q16690 [extracellular] -> L-tyrosine [cytosol] + Pi [cytosol]
   Genes: DUSP5

54. (No43) (HMR_7618No43)
   pmet_HMR_7618 [cytosol] + 1.0767e-06 prot_Q16828 [extracellular] -> L-tyrosine [cytosol] + Pi [cytosol]
   Genes: DUSP6

55. (No44) (HMR_7618No44)
   pmet_HMR_7618 [cytosol] + 1.0767e-06 prot_Q76I76 [extracellular] -> L-tyrosine [cytosol] + Pi [cytosol]
   Genes: SSH2

56. (No45) (HMR_7618No45)
   pmet_HMR_7618 [cytosol] + 1.0767e-06 prot_P10586 [extracellular] -> L-tyrosine [cytosol] + Pi [cytosol]
   Genes: PTPRF

57. (No46) (HMR_7618No46)
   pmet_HMR_7618 [cytosol] + 1.0767e-06 prot_Q9Y6W6 [extracellular] -> L-tyrosine [cytosol] + Pi [cytosol]
   Genes: DUSP10

58. (No47) (HMR_7618No47)
   pmet_HMR_7618 [cytosol] + 1.0767e-06 prot_P24666 [extracellular] -> L-tyrosine [cytosol] + Pi [cytosol]
   Genes: ACP1

59. (No48) (HMR_7618No48)
   pmet_HMR_7618 [cytosol] + 1.0767e-06 prot_P35236 [extracellular] -> L-tyrosine [cytosol] + Pi [cytosol]
   Genes: PTPN7

60. (No49) (HMR_7618No49)
   pmet_HMR_7618 [cytosol] + 2.8607e-07 prot_O75319 [extracellular] -> L-tyrosine [cytosol] + Pi [cytosol]
   Genes: DUSP11

61. (No50) (HMR_7618No50)
   pmet_HMR_7618 [cytosol] + 1.0767e-06 prot_P23470 [extracellular] -> L-tyrosine [cytosol] + Pi [cytosol]
   Genes: PTPRG

62. (No2) (HMR_7617No2)
   pmet_HMR_7617 [cytosol] + 0.003268 prot_P36507 [extracellular] + 0.003268 prot_Q02750 [extracellular] -> tyrosine-phosphate [cytosol] + ADP [cytosol]
   Genes: MAP2K2 and MAP2K1

63. (No3) (HMR_7617No3)
   pmet_HMR_7617 [cytosol] + 5.0505e-06 prot_P06239 [extracellular] + 5.0505e-06 prot_P21709 [extracellular] + 5.0505e-06 prot_Q14289 [extracellular] -> tyrosine-phosphate [cytosol] + ADP [cytosol]
   Genes: PTK2B and EPHA1 and LCK

64. (No4) (HMR_7617No4)
   pmet_HMR_7617 [cytosol] + 5.0505e-06 prot_P35916 [extracellular] + 5.0505e-06 prot_P35968 [extracellular] -> tyrosine-phosphate [cytosol] + ADP [cytosol]
   Genes: FLT4 and KDR

65. (No5) (HMR_7617No5)
   pmet_HMR_7617 [cytosol] + 5.0505e-06 prot_P09769 [extracellular] -> tyrosine-phosphate [cytosol] + ADP [cytosol]
   Genes: FGR

66. (No6) (HMR_7617No6)
   pmet_HMR_7617 [cytosol] + 5.0505e-06 prot_P42679 [extracellular] -> tyrosine-phosphate [cytosol] + ADP [cytosol]
   Genes: MATK

67. (No7) (HMR_7617No7)
   pmet_HMR_7617 [cytosol] + 5.291e-05 prot_Q9NR20 [extracellular] -> tyrosine-phosphate [cytosol] + ADP [cytosol]
   Genes: DYRK4

68. (No8) (HMR_7617No8)
   pmet_HMR_7617 [cytosol] + 5.0505e-06 prot_Q06187 [extracellular] -> tyrosine-phosphate [cytosol] + ADP [cytosol]
   Genes: BTK

69. (No9) (HMR_7617No9)
   pmet_HMR_7617 [cytosol] + 5.0505e-06 prot_P06241 [extracellular] -> tyrosine-phosphate [cytosol] + ADP [cytosol]
   Genes: FYN

70. (No10) (HMR_7617No10)
   pmet_HMR_7617 [cytosol] + 5.291e-05 prot_P49759 [extracellular] -> tyrosine-phosphate [cytosol] + ADP [cytosol]
   Genes: CLK1

71. (No11) (HMR_7617No11)
   pmet_HMR_7617 [cytosol] + 5.0505e-06 prot_P14616 [extracellular] -> tyrosine-phosphate [cytosol] + ADP [cytosol]
   Genes: INSRR

72. (No12) (HMR_7617No12)
   pmet_HMR_7617 [cytosol] + 5.0505e-06 prot_O15146 [extracellular] -> tyrosine-phosphate [cytosol] + ADP [cytosol]
   Genes: MUSK

73. (No13) (HMR_7617No13)
   pmet_HMR_7617 [cytosol] + 0.003268 prot_P46734 [extracellular] -> tyrosine-phosphate [cytosol] + ADP [cytosol]
   Genes: MAP2K3

74. (No14) (HMR_7617No14)
   pmet_HMR_7617 [cytosol] + 5.0505e-06 prot_P29320 [extracellular] -> tyrosine-phosphate [cytosol] + ADP [cytosol]
   Genes: EPHA3

75. (No15) (HMR_7617No15)
   pmet_HMR_7617 [cytosol] + 5.0505e-06 prot_P08922 [extracellular] -> tyrosine-phosphate [cytosol] + ADP [cytosol]
   Genes: ROS1

76. (No16) (HMR_7617No16)
   pmet_HMR_7617 [cytosol] + 5.0505e-06 prot_Q6J9G0 [extracellular] -> tyrosine-phosphate [cytosol] + ADP [cytosol]
   Genes: STYK1

77. (No17) (HMR_7617No17)
   pmet_HMR_7617 [cytosol] + 5.0505e-06 prot_Q07912 [extracellular] -> tyrosine-phosphate [cytosol] + ADP [cytosol]
   Genes: TNK2

78. (No18) (HMR_7617No18)
   pmet_HMR_7617 [cytosol] + 5.0505e-06 prot_P29376 [extracellular] -> tyrosine-phosphate [cytosol] + ADP [cytosol]
   Genes: LTK

79. (No19) (HMR_7617No19)
   pmet_HMR_7617 [cytosol] + 5.0505e-06 prot_P21860 [extracellular] -> tyrosine-phosphate [cytosol] + ADP [cytosol]
   Genes: ERBB3

80. (No20) (HMR_7617No20)
   pmet_HMR_7617 [cytosol] + 0.003268 prot_P45985 [extracellular] -> tyrosine-phosphate [cytosol] + ADP [cytosol]
   Genes: MAP2K4

81. (No21) (HMR_7617No21)
   pmet_HMR_7617 [cytosol] + 5.0505e-06 prot_P35590 [extracellular] -> tyrosine-phosphate [cytosol] + ADP [cytosol]
   Genes: TIE1

82. (No22) (HMR_7617No22)
   pmet_HMR_7617 [cytosol] + 5.0505e-06 prot_P21802 [extracellular] -> tyrosine-phosphate [cytosol] + ADP [cytosol]
   Genes: FGFR2

83. (No23) (HMR_7617No23)
   pmet_HMR_7617 [cytosol] + 5.0505e-06 prot_P22607 [extracellular] -> tyrosine-phosphate [cytosol] + ADP [cytosol]
   Genes: FGFR3

84. (No24) (HMR_7617No24)
   pmet_HMR_7617 [cytosol] + 5.291e-05 prot_Q96S53 [extracellular] -> tyrosine-phosphate [cytosol] + ADP [cytosol]
   Genes: TESK2

85. (No25) (HMR_7617No25)
   pmet_HMR_7617 [cytosol] + 5.0505e-06 prot_P29322 [extracellular] -> tyrosine-phosphate [cytosol] + ADP [cytosol]
   Genes: EPHA8

86. (No26) (HMR_7617No26)
   pmet_HMR_7617 [cytosol] + 5.0505e-06 prot_P42681 [extracellular] -> tyrosine-phosphate [cytosol] + ADP [cytosol]
   Genes: TXK

87. (No27) (HMR_7617No27)
   pmet_HMR_7617 [cytosol] + 0.003268 prot_O14733 [extracellular] -> tyrosine-phosphate [cytosol] + ADP [cytosol]
   Genes: MAP2K7

88. (No28) (HMR_7617No28)
   pmet_HMR_7617 [cytosol] + 5.0505e-06 prot_P11362 [extracellular] -> tyrosine-phosphate [cytosol] + ADP [cytosol]
   Genes: FGFR1

89. (No29) (HMR_7617No29)
   pmet_HMR_7617 [cytosol] + 5.0505e-06 prot_Q9UF33 [extracellular] -> tyrosine-phosphate [cytosol] + ADP [cytosol]
   Genes: EPHA6

90. (No30) (HMR_7617No30)
   pmet_HMR_7617 [cytosol] + 5.0505e-06 prot_Q06418 [extracellular] -> tyrosine-phosphate [cytosol] + ADP [cytosol]
   Genes: TYRO3

91. (No31) (HMR_7617No31)
   pmet_HMR_7617 [cytosol] + 5.0505e-06 prot_O60674 [extracellular] -> tyrosine-phosphate [cytosol] + ADP [cytosol]
   Genes: JAK2

92. (No32) (HMR_7617No32)
   pmet_HMR_7617 [cytosol] + 5.0505e-06 prot_P00519 [extracellular] -> tyrosine-phosphate [cytosol] + ADP [cytosol]
   Genes: ABL1

93. (No33) (HMR_7617No33)
   pmet_HMR_7617 [cytosol] + 5.0505e-06 prot_Q13882 [extracellular] -> tyrosine-phosphate [cytosol] + ADP [cytosol]
   Genes: PTK6

94. (No34) (HMR_7617No34)
   pmet_HMR_7617 [cytosol] + 5.0505e-06 prot_P08631 [extracellular] -> tyrosine-phosphate [cytosol] + ADP [cytosol]
   Genes: HCK

95. (No35) (HMR_7617No35)
   pmet_HMR_7617 [cytosol] + 5.0505e-06 prot_P51813 [extracellular] -> tyrosine-phosphate [cytosol] + ADP [cytosol]
   Genes: BMX

96. (No36) (HMR_7617No36)
   pmet_HMR_7617 [cytosol] + 5.0505e-06 prot_P17948 [extracellular] -> tyrosine-phosphate [cytosol] + ADP [cytosol]
   Genes: FLT1

97. (No37) (HMR_7617No37)
   pmet_HMR_7617 [cytosol] + 5.0505e-06 prot_P41240 [extracellular] -> tyrosine-phosphate [cytosol] + ADP [cytosol]
   Genes: CSK

98. (No38) (HMR_7617No38)
   pmet_HMR_7617 [cytosol] + 5.291e-05 prot_Q9Y463 [extracellular] -> tyrosine-phosphate [cytosol] + ADP [cytosol]
   Genes: DYRK1B

99. (No39) (HMR_7617No39)
   pmet_HMR_7617 [cytosol] + 5.0505e-06 prot_P29597 [extracellular] -> tyrosine-phosphate [cytosol] + ADP [cytosol]
   Genes: TYK2

100. (No40) (HMR_7617No40)
   pmet_HMR_7617 [cytosol] + 5.0505e-06 prot_P52333 [extracellular] -> tyrosine-phosphate [cytosol] + ADP [cytosol]
   Genes: JAK3

101. (No41) (HMR_7617No41)
   pmet_HMR_7617 [cytosol] + 5.0505e-06 prot_P08581 [extracellular] -> tyrosine-phosphate [cytosol] + ADP [cytosol]
   Genes: MET

102. (No42) (HMR_7617No42)
   pmet_HMR_7617 [cytosol] + 5.291e-05 prot_Q15569 [extracellular] -> tyrosine-phosphate [cytosol] + ADP [cytosol]
   Genes: TESK1

103. (No43) (HMR_7617No43)
   pmet_HMR_7617 [cytosol] + 0.003268 prot_P52564 [extracellular] -> tyrosine-phosphate [cytosol] + ADP [cytosol]
   Genes: MAP2K6

104. (No44) (HMR_7617No44)
   pmet_HMR_7617 [cytosol] + 5.0505e-06 prot_P42685 [extracellular] -> tyrosine-phosphate [cytosol] + ADP [cytosol]
   Genes: FRK

105. (No45) (HMR_7617No45)
   pmet_HMR_7617 [cytosol] + 5.0505e-06 prot_Q13308 [extracellular] -> tyrosine-phosphate [cytosol] + ADP [cytosol]
   Genes: PTK7

106. (No46) (HMR_7617No46)
   pmet_HMR_7617 [cytosol] + 5.291e-05 prot_P33981 [extracellular] -> tyrosine-phosphate [cytosol] + ADP [cytosol]
   Genes: TTK

107. (No47) (HMR_7617No47)
   pmet_HMR_7617 [cytosol] + 5.291e-05 prot_Q9HAZ1 [extracellular] -> tyrosine-phosphate [cytosol] + ADP [cytosol]
   Genes: CLK4

108. (No48) (HMR_7617No48)
   pmet_HMR_7617 [cytosol] + 5.0505e-06 prot_Q08881 [extracellular] -> tyrosine-phosphate [cytosol] + ADP [cytosol]
   Genes: ITK

109. (No49) (HMR_7617No49)
   pmet_HMR_7617 [cytosol] + 5.0505e-06 prot_P09619 [extracellular] -> tyrosine-phosphate [cytosol] + ADP [cytosol]
   Genes: PDGFRB

110. (No50) (HMR_7617No50)
   pmet_HMR_7617 [cytosol] + 5.0505e-06 prot_P43403 [extracellular] -> tyrosine-phosphate [cytosol] + ADP [cytosol]
   Genes: ZAP70

111. (No1) (HMR_7624No1)
   omega-N-(ADP-D-ribosyl)-L-arginine [cytosol] + H2O [cytosol] + 0.00013228 prot_P54922 [extracellular] -> L-arginine [cytosol] + ADP-ribose [cytosol]
   Genes: ADPRH

112. (arm) (arm_HMR_7622)
   L-arginine + H2O -> pmet_HMR_7622  (cytosol)
   Genes: PADI2 or PADI3 or PADI1 or PADI4 or PADI6 or ENSG00000280549 or ENSG00000280908 or ENSG00000280949 or ENSG00000281459

113. (No1) (HMR_7622No1)
   pmet_HMR_7622 [cytosol] + 1.8227e-05 prot_Q9Y2J8 [extracellular] -> L-citrulline [cytosol] + NH3 [cytosol]
   Genes: PADI2

114. HMR_9735
   L-citrulline + H2O -> citrulline  (cytosol)

115. (No2) (HMR_7622No2)
   pmet_HMR_7622 [cytosol] + 1.8227e-05 prot_Q9ULW8 [extracellular] -> L-citrulline [cytosol] + NH3 [cytosol]
   Genes: PADI3

116. (No3) (HMR_7622No3)
   pmet_HMR_7622 [cytosol] + 1.8227e-05 prot_Q9ULC6 [extracellular] -> L-citrulline [cytosol] + NH3 [cytosol]
   Genes: PADI1

117. (No4) (HMR_7622No4)
   pmet_HMR_7622 [cytosol] + 1.8227e-05 prot_Q9UM07 [extracellular] -> L-citrulline [cytosol] + NH3 [cytosol]
   Genes: PADI4

118. (No1) (HMR_7626No1)
   H2O [cytosol] + N(omega)-(ADP-D-ribosyl)-L-arginine [cytosol] + 0.00013228 prot_P54922 [extracellular] -> ADP-ribose [cytosol] + arginine [cytosol]
   Genes: ADPRH

119. HMR_7621
   arginine -> L-arginine + H+ + H2O  (cytosol)

120. (No51) (HMR_7617No51)
   pmet_HMR_7617 [cytosol] + 5.0505e-06 prot_P54764 [extracellular] -> tyrosine-phosphate [cytosol] + ADP [cytosol]
   Genes: EPHA4

121. (No52) (HMR_7617No52)
   pmet_HMR_7617 [cytosol] + 5.0505e-06 prot_Q02763 [extracellular] -> tyrosine-phosphate [cytosol] + ADP [cytosol]
   Genes: TEK

122. (No53) (HMR_7617No53)
   pmet_HMR_7617 [cytosol] + 5.0505e-06 prot_P36888 [extracellular] -> tyrosine-phosphate [cytosol] + ADP [cytosol]
   Genes: FLT3

123. (No54) (HMR_7617No54)
   pmet_HMR_7617 [cytosol] + 5.0505e-06 prot_Q9H3Y6 [extracellular] -> tyrosine-phosphate [cytosol] + ADP [cytosol]
   Genes: SRMS

124. (No55) (HMR_7617No55)
   pmet_HMR_7617 [cytosol] + 5.291e-05 prot_Q92630 [extracellular] -> tyrosine-phosphate [cytosol] + ADP [cytosol]
   Genes: DYRK2

125. (No56) (HMR_7617No56)
   pmet_HMR_7617 [cytosol] + 5.0505e-06 prot_P29323 [extracellular] -> tyrosine-phosphate [cytosol] + ADP [cytosol]
   Genes: EPHB2

126. (No57) (HMR_7617No57)
   pmet_HMR_7617 [cytosol] + 5.0505e-06 prot_P16234 [extracellular] -> tyrosine-phosphate [cytosol] + ADP [cytosol]
   Genes: PDGFRA

127. (No58) (HMR_7617No58)
   pmet_HMR_7617 [cytosol] + 5.0505e-06 prot_Q15375 [extracellular] -> tyrosine-phosphate [cytosol] + ADP [cytosol]
   Genes: EPHA7

128. (No59) (HMR_7617No59)
   pmet_HMR_7617 [cytosol] + 5.0505e-06 prot_P42680 [extracellular] -> tyrosine-phosphate [cytosol] + ADP [cytosol]
   Genes: TEC

129. (No60) (HMR_7617No60)
   pmet_HMR_7617 [cytosol] + 5.0505e-06 prot_P51451 [extracellular] -> tyrosine-phosphate [cytosol] + ADP [cytosol]
   Genes: BLK

130. (No61) (HMR_7617No61)
   pmet_HMR_7617 [cytosol] + 0.003268 prot_Q13163 [extracellular] -> tyrosine-phosphate [cytosol] + ADP [cytosol]

131. (No62) (HMR_7617No62)
   pmet_HMR_7617 [cytosol] + 5.0505e-06 prot_P08069 [extracellular] -> tyrosine-phosphate [cytosol] + ADP [cytosol]
   Genes: MAP2K5

132. (No63) (HMR_7617No63)
   pmet_HMR_7617 [cytosol] + 5.0505e-06 prot_Q16288 [extracellular] -> tyrosine-phosphate [cytosol] + ADP [cytosol]
   Genes: IGF1R

133. (No64) (HMR_7617No64)
   pmet_HMR_7617 [cytosol] + 1.7361 prot_Q96Q04 [extracellular] -> tyrosine-phosphate [cytosol] + ADP [cytosol]
   Genes: NTRK3

134. (No65) (HMR_7617No65)
   pmet_HMR_7617 [cytosol] + 5.0505e-06 prot_P29317 [extracellular] -> tyrosine-phosphate [cytosol] + ADP [cytosol]
   Genes: LMTK3

135. (No66) (HMR_7617No66)
   pmet_HMR_7617 [cytosol] + 5.0505e-06 prot_P42684 [extracellular] -> tyrosine-phosphate [cytosol] + ADP [cytosol]
   Genes: EPHA2

136. (No67) (HMR_7617No67)
   pmet_HMR_7617 [cytosol] + 5.291e-05 prot_O43781 [extracellular] -> tyrosine-phosphate [cytosol] + ADP [cytosol]
   Genes: ABL2

137. (No68) (HMR_7617No68)
   pmet_HMR_7617 [cytosol] + 5.0505e-06 prot_P54756 [extracellular] -> tyrosine-phosphate [cytosol] + ADP [cytosol]
   Genes: DYRK3

138. (No69) (HMR_7617No69)
   pmet_HMR_7617 [cytosol] + 5.0505e-06 prot_Q16620 [extracellular] -> tyrosine-phosphate [cytosol] + ADP [cytosol]
   Genes: EPHA5

139. (No70) (HMR_7617No70)
   pmet_HMR_7617 [cytosol] + 5.0505e-06 prot_P16591 [extracellular] -> tyrosine-phosphate [cytosol] + ADP [cytosol]
   Genes: NTRK2

140. (No71) (HMR_7617No71)
   pmet_HMR_7617 [cytosol] + 5.0505e-06 prot_Q12866 [extracellular] -> tyrosine-phosphate [cytosol] + ADP [cytosol]
   Genes: FER

141. (No72) (HMR_7617No72)
   pmet_HMR_7617 [cytosol] + 5.0505e-06 prot_P54762 [extracellular] -> tyrosine-phosphate [cytosol] + ADP [cytosol]
   Genes: MERTK

142. (No73) (HMR_7617No73)
   pmet_HMR_7617 [cytosol] + 5.0505e-06 prot_P10721 [extracellular] -> tyrosine-phosphate [cytosol] + ADP [cytosol]
   Genes: EPHB1

143. (No74) (HMR_7617No74)
   pmet_HMR_7617 [cytosol] + 5.291e-05 prot_Q13627 [extracellular] -> tyrosine-phosphate [cytosol] + ADP [cytosol]
   Genes: KIT

144. (No75) (HMR_7617No75)
   pmet_HMR_7617 [cytosol] + 5.0505e-06 prot_P22455 [extracellular] -> tyrosine-phosphate [cytosol] + ADP [cytosol]
   Genes: DYRK1A

145. (No76) (HMR_7617No76)
   pmet_HMR_7617 [cytosol] + 5.0505e-06 prot_P23458 [extracellular] -> tyrosine-phosphate [cytosol] + ADP [cytosol]
   Genes: FGFR4

146. (No77) (HMR_7617No77)
   pmet_HMR_7617 [cytosol] + 5.0505e-06 prot_Q16832 [extracellular] -> tyrosine-phosphate [cytosol] + ADP [cytosol]
   Genes: JAK1

147. (No78) (HMR_7617No78)
   pmet_HMR_7617 [cytosol] + 5.0505e-06 prot_P34925 [extracellular] -> tyrosine-phosphate [cytosol] + ADP [cytosol]
   Genes: DDR2

148. (No79) (HMR_7617No79)
   pmet_HMR_7617 [cytosol] + 5.0505e-06 prot_Q04912 [extracellular] -> tyrosine-phosphate [cytosol] + ADP [cytosol]
   Genes: RYK

149. (No80) (HMR_7617No80)
   pmet_HMR_7617 [cytosol] + 1.7361 prot_Q8IWU2 [extracellular] -> tyrosine-phosphate [cytosol] + ADP [cytosol]
   Genes: MST1R

150. (No81) (HMR_7617No81)
   pmet_HMR_7617 [cytosol] + 5.0505e-06 prot_P43405 [extracellular] -> tyrosine-phosphate [cytosol] + ADP [cytosol]
   Genes: LMTK2

151. (No82) (HMR_7617No82)
   pmet_HMR_7617 [cytosol] + 5.0505e-06 prot_P07949 [extracellular] -> tyrosine-phosphate [cytosol] + ADP [cytosol]
   Genes: SYK

152. (No83) (HMR_7617No83)
   pmet_HMR_7617 [cytosol] + 5.0505e-06 prot_P30530 [extracellular] -> tyrosine-phosphate [cytosol] + ADP [cytosol]
   Genes: RET

153. (No84) (HMR_7617No84)
   pmet_HMR_7617 [cytosol] + 5.0505e-06 prot_Q8NCJ5 [extracellular] -> tyrosine-phosphate [cytosol] + ADP [cytosol]
   Genes: AXL

154. (No85) (HMR_7617No85)
   pmet_HMR_7617 [cytosol] + 0.003268 prot_Q96KB5 [extracellular] -> tyrosine-phosphate [cytosol] + ADP [cytosol]
   Genes: SPRYD3

155. (No86) (HMR_7617No86)
   pmet_HMR_7617 [cytosol] + 5.0505e-06 prot_Q01974 [extracellular] -> tyrosine-phosphate [cytosol] + ADP [cytosol]
   Genes: PBK

156. (No87) (HMR_7617No87)
   pmet_HMR_7617 [cytosol] + 5.0505e-06 prot_Q05397 [extracellular] -> tyrosine-phosphate [cytosol] + ADP [cytosol]
   Genes: ROR2

157. (No88) (HMR_7617No88)
   pmet_HMR_7617 [cytosol] + 5.0505e-06 prot_Q9UM73 [extracellular] -> tyrosine-phosphate [cytosol] + ADP [cytosol]
   Genes: PTK2

158. (No89) (HMR_7617No89)
   pmet_HMR_7617 [cytosol] + 5.0505e-06 prot_P06213 [extracellular] -> tyrosine-phosphate [cytosol] + ADP [cytosol]
   Genes: ALK

159. (No90) (HMR_7617No90)
   pmet_HMR_7617 [cytosol] + 5.0505e-06 prot_Q9H792 [extracellular] -> tyrosine-phosphate [cytosol] + ADP [cytosol]
   Genes: INSR

160. (No91) (HMR_7617No91)
   pmet_HMR_7617 [cytosol] + 5.0505e-06 prot_Q13470 [extracellular] -> tyrosine-phosphate [cytosol] + ADP [cytosol]
   Genes: PEAK1

161. (No92) (HMR_7617No92)
   pmet_HMR_7617 [cytosol] + 5.0505e-06 prot_P07947 [extracellular] -> tyrosine-phosphate [cytosol] + ADP [cytosol]
   Genes: TNK1

162. (No93) (HMR_7617No93)
   pmet_HMR_7617 [cytosol] + 5.291e-05 prot_P49760 [extracellular] -> tyrosine-phosphate [cytosol] + ADP [cytosol]
   Genes: YES1

163. (No94) (HMR_7617No94)
   pmet_HMR_7617 [cytosol] + 5.0505e-06 prot_Q15303 [extracellular] -> tyrosine-phosphate [cytosol] + ADP [cytosol]
   Genes: CLK2

164. (No95) (HMR_7617No95)
   pmet_HMR_7617 [cytosol] + 5.291e-05 prot_P49761 [extracellular] -> tyrosine-phosphate [cytosol] + ADP [cytosol]
   Genes: ERBB4

165. (No96) (HMR_7617No96)
   pmet_HMR_7617 [cytosol] + 5.0505e-06 prot_P07332 [extracellular] -> tyrosine-phosphate [cytosol] + ADP [cytosol]
   Genes: CLK3

166. (No97) (HMR_7617No97)
   pmet_HMR_7617 [cytosol] + 5.0505e-06 prot_P07333 [extracellular] -> tyrosine-phosphate [cytosol] + ADP [cytosol]
   Genes: FES

167. (No98) (HMR_7617No98)
   pmet_HMR_7617 [cytosol] + 5.0505e-06 prot_P54753 [extracellular] -> tyrosine-phosphate [cytosol] + ADP [cytosol]
   Genes: CSF1R

168. (No99) (HMR_7617No99)
   pmet_HMR_7617 [cytosol] + 5.0505e-06 prot_Q5JZY3 [extracellular] -> tyrosine-phosphate [cytosol] + ADP [cytosol]
   Genes: EPHB3

169. (No100) (HMR_7617No100)
   pmet_HMR_7617 [cytosol] + 5.0505e-06 prot_Q01973 [extracellular] -> tyrosine-phosphate [cytosol] + ADP [cytosol]
   Genes: EPHA10

170. (No101) (HMR_7617No101)
   pmet_HMR_7617 [cytosol] + 5.0505e-06 prot_P54760 [extracellular] -> tyrosine-phosphate [cytosol] + ADP [cytosol]
   Genes: ROR1

171. (No102) (HMR_7617No102)
   pmet_HMR_7617 [cytosol] + 5.0505e-06 prot_P12931 [extracellular] -> tyrosine-phosphate [cytosol] + ADP [cytosol]
   Genes: EPHB4

172. (No103) (HMR_7617No103)
   pmet_HMR_7617 [cytosol] + 5.0505e-06 prot_P04629 [extracellular] -> tyrosine-phosphate [cytosol] + ADP [cytosol]
   Genes: SRC

173. (No104) (HMR_7617No104)
   pmet_HMR_7617 [cytosol] + 5.0505e-06 prot_Q08345 [extracellular] -> tyrosine-phosphate [cytosol] + ADP [cytosol]
   Genes: NTRK1

174. (No105) (HMR_7617No105)
   pmet_HMR_7617 [cytosol] + 5.0505e-06 prot_P51460 [extracellular] -> tyrosine-phosphate [cytosol] + ADP [cytosol]
   Genes: DDR1

175. (No106) (HMR_7617No106)
   pmet_HMR_7617 [cytosol] + 5.0505e-06 prot_P07948 [extracellular] -> tyrosine-phosphate [cytosol] + ADP [cytosol]

176. (No107) (HMR_7617No107)
   pmet_HMR_7617 [cytosol] + 5.0505e-06 prot_Q86YV5 [extracellular] -> tyrosine-phosphate [cytosol] + ADP [cytosol]

177. (No51) (HMR_7618No51)
   pmet_HMR_7618 [cytosol] + 1.0767e-06 prot_Q12913 [extracellular] -> L-tyrosine [cytosol] + Pi [cytosol]
   Genes: PTPRJ

178. (No52) (HMR_7618No52)
   pmet_HMR_7618 [cytosol] + 1.0767e-06 prot_Q9H1R2 [extracellular] -> L-tyrosine [cytosol] + Pi [cytosol]
   Genes: DUSP15

179. (No53) (HMR_7618No53)
   pmet_HMR_7618 [cytosol] + 1.0767e-06 prot_Q16827 [extracellular] -> L-tyrosine [cytosol] + Pi [cytosol]
   Genes: PTPRO

180. (No54) (HMR_7618No54)
   pmet_HMR_7618 [cytosol] + 1.0767e-06 prot_Q15678 [extracellular] -> L-tyrosine [cytosol] + Pi [cytosol]
   Genes: PTPN14

181. (No55) (HMR_7618No55)
   pmet_HMR_7618 [cytosol] + 1.0767e-06 prot_Q15262 [extracellular] -> L-tyrosine [cytosol] + Pi [cytosol]
   Genes: PTPRK

182. (No56) (HMR_7618No56)
   pmet_HMR_7618 [cytosol] + 1.0767e-06 prot_Q15256 [extracellular] -> L-tyrosine [cytosol] + Pi [cytosol]
   Genes: PTPRR

183. (No57) (HMR_7618No57)
   pmet_HMR_7618 [cytosol] + 1.0767e-06 prot_P23468 [extracellular] -> L-tyrosine [cytosol] + Pi [cytosol]
   Genes: PTPRD

184. (No58) (HMR_7618No58)
   pmet_HMR_7618 [cytosol] + 2.8607e-07 prot_Q92932 [extracellular] -> L-tyrosine [cytosol] + Pi [cytosol]
   Genes: PTPRN2

185. (No59) (HMR_7618No59)
   pmet_HMR_7618 [cytosol] + 1.0767e-06 prot_Q05923 [extracellular] -> L-tyrosine [cytosol] + Pi [cytosol]
   Genes: DUSP2

186. (No60) (HMR_7618No60)
   pmet_HMR_7618 [cytosol] + 2.8607e-07 prot_A2A3K4 [extracellular] -> L-tyrosine [cytosol] + Pi [cytosol]
   Genes: PTPDC1

187. (No61) (HMR_7618No61)
   pmet_HMR_7618 [cytosol] + 1.0767e-06 prot_Q99504 [extracellular] -> L-tyrosine [cytosol] + Pi [cytosol]
   Genes: EYA3

188. (No62) (HMR_7618No62)
   pmet_HMR_7618 [cytosol] + 1.0767e-06 prot_P30307 [extracellular] -> L-tyrosine [cytosol] + Pi [cytosol]
   Genes: CDC25C

189. (No63) (HMR_7618No63)
   pmet_HMR_7618 [cytosol] + 1.0767e-06 prot_Q9BVJ7 [extracellular] -> L-tyrosine [cytosol] + Pi [cytosol]
   Genes: DUSP23

190. (No64) (HMR_7618No64)
   pmet_HMR_7618 [cytosol] + 1.0767e-06 prot_Q8WTR2 [extracellular] -> L-tyrosine [cytosol] + Pi [cytosol]
   Genes: DUSP19

191. (No65) (HMR_7618No65)
   pmet_HMR_7618 [cytosol] + 1.0767e-06 prot_Q12923 [extracellular] -> L-tyrosine [cytosol] + Pi [cytosol]
   Genes: PTPN13

192. (No66) (HMR_7618No66)
   pmet_HMR_7618 [cytosol] + 1.0767e-06 prot_P30304 [extracellular] -> L-tyrosine [cytosol] + Pi [cytosol]
   Genes: CDC25A

193. (No67) (HMR_7618No67)
   pmet_HMR_7618 [cytosol] + 1.0767e-06 prot_Q16829 [extracellular] -> L-tyrosine [cytosol] + Pi [cytosol]
   Genes: DUSP7

194. (No68) (HMR_7618No68)
   pmet_HMR_7618 [cytosol] + 1.0767e-06 prot_Q8NEJ0 [extracellular] -> L-tyrosine [cytosol] + Pi [cytosol]
   Genes: DUSP18

195. (No69) (HMR_7618No69)
   pmet_HMR_7618 [cytosol] + 1.0767e-06 prot_P43378 [extracellular] -> L-tyrosine [cytosol] + Pi [cytosol]
   Genes: PTPN9

196. (No70) (HMR_7618No70)
   pmet_HMR_7618 [cytosol] + 2.8607e-07 prot_Q68DX3 [extracellular] -> L-tyrosine [cytosol] + Pi [cytosol]
   Genes: FRMPD2

197. (No71) (HMR_7618No71)
   pmet_HMR_7618 [cytosol] + 1.0767e-06 prot_Q8TE77 [extracellular] -> L-tyrosine [cytosol] + Pi [cytosol]
   Genes: SSH3

198. (No72) (HMR_7618No72)
   pmet_HMR_7618 [cytosol] + 1.0767e-06 prot_P28827 [extracellular] -> L-tyrosine [cytosol] + Pi [cytosol]
   Genes: PTPRM

199. (No73) (HMR_7618No73)
   pmet_HMR_7618 [cytosol] + 1.0767e-06 prot_P17706 [extracellular] -> L-tyrosine [cytosol] + Pi [cytosol]
   Genes: PTPN2

200. (No74) (HMR_7618No74)
   pmet_HMR_7618 [cytosol] + 1.0767e-06 prot_Q06124 [extracellular] -> L-tyrosine [cytosol] + Pi [cytosol]
   Genes: PTPN11

201. (No75) (HMR_7618No75)
   pmet_HMR_7618 [cytosol] + 1.0767e-06 prot_Q12974 [extracellular] -> L-tyrosine [cytosol] + Pi [cytosol]
   Genes: PTP4A2

202. (No76) (HMR_7618No76)
   pmet_HMR_7618 [cytosol] + 1.0767e-06 prot_O75365 [extracellular] -> L-tyrosine [cytosol] + Pi [cytosol]
   Genes: PTP4A3

203. (No77) (HMR_7618No77)
   pmet_HMR_7618 [cytosol] + 1.0767e-06 prot_Q13202 [extracellular] -> L-tyrosine [cytosol] + Pi [cytosol]
   Genes: DUSP8

204. (No78) (HMR_7618No78)
   pmet_HMR_7618 [cytosol] + 1.0767e-06 prot_Q4G0W2 [extracellular] -> L-tyrosine [cytosol] + Pi [cytosol]
   Genes: DUSP28

205. (No79) (HMR_7618No79)
   pmet_HMR_7618 [cytosol] + 1.0767e-06 prot_Q68J44 [extracellular] -> L-tyrosine [cytosol] + Pi [cytosol]
   Genes: DUSP29

206. (No80) (HMR_7618No80)
   pmet_HMR_7618 [cytosol] + 1.0767e-06 prot_Q9H596 [extracellular] -> L-tyrosine [cytosol] + Pi [cytosol]
   Genes: DUSP21

207. (No81) (HMR_7618No81)
   pmet_HMR_7618 [cytosol] + 1.0767e-06 prot_O14522 [extracellular] -> L-tyrosine [cytosol] + Pi [cytosol]
   Genes: PTPRT

208. (No82) (HMR_7618No82)
   pmet_HMR_7618 [cytosol] + 1.0767e-06 prot_P18031 [extracellular] -> L-tyrosine [cytosol] + Pi [cytosol]
   Genes: PTPN1

209. (No83) (HMR_7618No83)
   pmet_HMR_7618 [cytosol] + 2.8607e-07 prot_Q5VZP5 [extracellular] -> L-tyrosine [cytosol] + Pi [cytosol]
   Genes: STYXL2

210. (No84) (HMR_7618No84)
   pmet_HMR_7618 [cytosol] + 2.8607e-07 prot_Q9BY43 [extracellular] -> L-tyrosine [cytosol] + Pi [cytosol]
   Genes: CHMP4A

211. (No85) (HMR_7618No85)
   pmet_HMR_7618 [cytosol] + 1.0767e-06 prot_P56180 [extracellular] -> L-tyrosine [cytosol] + Pi [cytosol]

Genes: ERBB2, EGFR, MAP2K2, MAP2K1, PTK2B, EPHA1, LCK, FLT4, KDR, FGR, MATK, DYRK4, BTK, FYN, CLK1, INSRR, MUSK, MAP2K3, EPHA3, ROS1, STYK1, TNK2, LTK, ERBB3, MAP2K4, TIE1, FGFR2, FGFR3, TESK2, EPHA8, TXK, MAP2K7, FGFR1, EPHA6, TYRO3, JAK2, ABL1, PTK6, HCK, BMX, FLT1, CSK, DYRK1B, TYK2, JAK3, MET, EPHB6, TESK1, MAP2K6, FRK, PTK7, TTK, CLK4, ITK, PDGFRB, ZAP70, EPHA4, TEK, FLT3, SRMS, DYRK2, EPHB2, PDGFRA, EPHA7, TEC, BLK, ENSG00000137332, MAP2K5, IGF1R, NTRK3, LMTK3, EPHA2, ABL2, DYRK3, EPHA5, NTRK2, FER, MERTK, EPHB1, KIT, DYRK1A, FGFR4, JAK1, DDR2, RYK, MST1R, LMTK2, SYK, RET, AXL, SPRYD3, PBK, ROR2, PTK2, ALK, INSR, PEAK1, TNK1, YES1, CLK2, ERBB4, CLK3, FES, CSF1R, EPHB3, EPHA10, ROR1, EPHB4, SRC, NTRK1, DDR1, ENSG00000215522, ENSG00000223680, ENSG00000229767, ENSG00000230456, ENSG00000234078, INSL3, LYN, ENSG00000261893, PRAG1, ENSG00000275482, ENSG00000281320, ENSG00000283781, ENSG00000284816, ENSG00000285369, PTPRN, PTPRU, EYA2, PTPN3, PTPN21, PTPN18, PTPN23, CDC14A, DUSP13B, PTPRH, PTPRC, CDC14B, DUSP12, SSH1, PTPN4, MTMR3, CDKN3, CDC25B, EYA1, PTPRS, PTPRZ1, DUSP3, PTPMT1, PTPN5, DUSP16, PTPN6, PTP4A1, EYA4, EPM2A, DUSP22, DNAJC6, DUSP1, DUSP4, PTPRB, PTPN12, STYXL1, DUSP9, PTPRE, PTPRA, DUSP26, PTPN22, DUSP5, DUSP6, SSH2, PTPRF, DUSP10, ACP1, PTPN7, DUSP11, PTPRG, PTPRJ, DUSP15, PTPRO, PTPN14, PTPRK, PTPRR, PTPRD, PTPRN2, DUSP2, PTPDC1, EYA3, CDC25C, DUSP23, DUSP19, PTPN13, CDC25A, DUSP7, DUSP18, PTPN9, FRMPD2, SSH3, PTPRM, PTPN2, PTPN11, PTP4A2, PTP4A3, DUSP8, DUSP28, DUSP29, DUSP21, PTPRT, PTPN1, STYXL2, CHMP4A, ENSG00000262418, ENSG00000273793, ENSG00000273993, TPTE, ENSG00000275575, ENSG00000275932, DUSP14, ENSG00000278165, ENSG00000280962, ENSG00000281660, ENSG00000282185, ENSG00000282932, ENSG00000285206, ENSG00000285302, TPST2, TPST1, PADI2, PADI3, PADI1, PADI4, PADI6, ENSG00000280549, ENSG00000280908, ENSG00000280949, ENSG00000281459, ADPRH